modelKMX_Inulinase (edkerk/pcSecYeastSpecies): Reactions with no subsystem (part 71 of 106)
Organism: an organism or community that the file does not name
17131 reactions and 738 genes.

15006. r_KLMA_20568_peptide_translation
   639 ATP + 1278 H2O + 639 GTP + 20 Val-tRNA(Val) + 29 Ile-tRNA(Ile) + 23 Leu-tRNA(Leu) + 7 Met-tRNA(Met) + Cys-tRNA(Cys) + 5 His-tRNA(His) + 6 Tyr-tRNA(Tyr) + 35 Ala-tRNA(Ala) + 7 Asn-tRNA(Asn) + 15 Gln-tRNA(Gln) + 35 Gly-tRNA(Gly) + 20 Lys-tRNA(Lys) + 13 Phe-tRNA(Phe) + 19 Pro-tRNA(Pro) + 17 Ser-tRNA(Ser) + 27 Thr-tRNA(Thr) + 10 Asp-tRNA(Asp) + 11 s_0428 + 19 s_0748 → 1278 H+ + 639 ADP + 1278 phosphate + 639 GDP + 20 tRNA(Val), cytoplasmic + 29 tRNA(Ile), cytoplasmic + 23 tRNA(Leu), cytoplasmic + 7 tRNA(Met), cytoplasmic + tRNA(Cys), cytoplasmic + 5 tRNA(His), cytoplasmic + 6 tRNA(Tyr), cytoplasmic + 35 tRNA(Ala), cytoplasmic + 7 tRNA(Asn), cytoplasmic + 15 tRNA(Gln), cytoplasmic + 35 tRNA(Gly), cytoplasmic + 20 tRNA(Lys), cytoplasmic + 13 tRNA(Phe), cytoplasmic + 19 tRNA(Pro), cytoplasmic + 17 tRNA(Ser), cytoplasmic + 27 tRNA(Thr), cytoplasmic + 10 tRNA(Asp), cytoplasmic + KLMA 20568 peptide + 11 s_1583 + 19 s_1591  (cytoplasm)

15007. r_KLMA_20575_peptide_translation
   739 ATP + 1478 H2O + 739 GTP + 34 Val-tRNA(Val) + 23 Ile-tRNA(Ile) + 35 Leu-tRNA(Leu) + Trp-tRNA(Trp) + 5 Met-tRNA(Met) + 3 Cys-tRNA(Cys) + 7 His-tRNA(His) + 9 Tyr-tRNA(Tyr) + 31 Ala-tRNA(Ala) + 18 Asn-tRNA(Asn) + 11 Gln-tRNA(Gln) + 28 Gly-tRNA(Gly) + 24 Lys-tRNA(Lys) + 13 Phe-tRNA(Phe) + 19 Pro-tRNA(Pro) + 31 Ser-tRNA(Ser) + 27 Thr-tRNA(Thr) + 15 Asp-tRNA(Asp) + 14 s_0428 + 21 s_0748 → 1478 H+ + 739 ADP + 1478 phosphate + 739 GDP + 34 tRNA(Val), cytoplasmic + 23 tRNA(Ile), cytoplasmic + 35 tRNA(Leu), cytoplasmic + tRNA(Trp), cytoplasmic + 5 tRNA(Met), cytoplasmic + 3 tRNA(Cys), cytoplasmic + 7 tRNA(His), cytoplasmic + 9 tRNA(Tyr), cytoplasmic + 31 tRNA(Ala), cytoplasmic + 18 tRNA(Asn), cytoplasmic + 11 tRNA(Gln), cytoplasmic + 28 tRNA(Gly), cytoplasmic + 24 tRNA(Lys), cytoplasmic + 13 tRNA(Phe), cytoplasmic + 19 tRNA(Pro), cytoplasmic + 31 tRNA(Ser), cytoplasmic + 27 tRNA(Thr), cytoplasmic + 15 tRNA(Asp), cytoplasmic + KLMA 20575 peptide + 14 s_1583 + 21 s_1591  (cytoplasm)

15008. r_KLMA_20580_peptide_translation
   1173 ATP + 2346 H2O + 1173 GTP + 57 Val-tRNA(Val) + 36 Ile-tRNA(Ile) + 77 Leu-tRNA(Leu) + 10 Trp-tRNA(Trp) + 20 Met-tRNA(Met) + 8 Cys-tRNA(Cys) + 7 His-tRNA(His) + 24 Tyr-tRNA(Tyr) + 45 Ala-tRNA(Ala) + 25 Asn-tRNA(Asn) + 14 Gln-tRNA(Gln) + 40 Gly-tRNA(Gly) + 13 Lys-tRNA(Lys) + 22 Phe-tRNA(Phe) + 25 Pro-tRNA(Pro) + 55 Ser-tRNA(Ser) + 38 Thr-tRNA(Thr) + 20 Asp-tRNA(Asp) + 30 s_0428 + 20 s_0748 → 2346 H+ + 1173 ADP + 2346 phosphate + 1173 GDP + 57 tRNA(Val), cytoplasmic + 36 tRNA(Ile), cytoplasmic + 77 tRNA(Leu), cytoplasmic + 10 tRNA(Trp), cytoplasmic + 20 tRNA(Met), cytoplasmic + 8 tRNA(Cys), cytoplasmic + 7 tRNA(His), cytoplasmic + 24 tRNA(Tyr), cytoplasmic + 45 tRNA(Ala), cytoplasmic + 25 tRNA(Asn), cytoplasmic + 14 tRNA(Gln), cytoplasmic + 40 tRNA(Gly), cytoplasmic + 13 tRNA(Lys), cytoplasmic + 22 tRNA(Phe), cytoplasmic + 25 tRNA(Pro), cytoplasmic + 55 tRNA(Ser), cytoplasmic + 38 tRNA(Thr), cytoplasmic + 20 tRNA(Asp), cytoplasmic + KLMA 20580 peptide + 30 s_1583 + 20 s_1591  (cytoplasm)

15009. r_KLMA_20586_peptide_translation
   605 ATP + 1210 H2O + 605 GTP + 13 Val-tRNA(Val) + 12 Ile-tRNA(Ile) + 33 Leu-tRNA(Leu) + 8 Trp-tRNA(Trp) + 13 Met-tRNA(Met) + 9 Cys-tRNA(Cys) + 4 His-tRNA(His) + 13 Tyr-tRNA(Tyr) + 19 Ala-tRNA(Ala) + 15 Asn-tRNA(Asn) + 7 Gln-tRNA(Gln) + 27 Gly-tRNA(Gly) + 17 Lys-tRNA(Lys) + 19 Phe-tRNA(Phe) + 11 Pro-tRNA(Pro) + 21 Ser-tRNA(Ser) + 22 Thr-tRNA(Thr) + 13 Asp-tRNA(Asp) + 9 s_0428 + 17 s_0748 → 1210 H+ + 605 ADP + 1210 phosphate + 605 GDP + 13 tRNA(Val), cytoplasmic + 12 tRNA(Ile), cytoplasmic + 33 tRNA(Leu), cytoplasmic + 8 tRNA(Trp), cytoplasmic + 13 tRNA(Met), cytoplasmic + 9 tRNA(Cys), cytoplasmic + 4 tRNA(His), cytoplasmic + 13 tRNA(Tyr), cytoplasmic + 19 tRNA(Ala), cytoplasmic + 15 tRNA(Asn), cytoplasmic + 7 tRNA(Gln), cytoplasmic + 27 tRNA(Gly), cytoplasmic + 17 tRNA(Lys), cytoplasmic + 19 tRNA(Phe), cytoplasmic + 11 tRNA(Pro), cytoplasmic + 21 tRNA(Ser), cytoplasmic + 22 tRNA(Thr), cytoplasmic + 13 tRNA(Asp), cytoplasmic + KLMA 20586 peptide + 9 s_1583 + 17 s_1591  (cytoplasm)

15010. r_KLMA_20587_peptide_translation
   543 ATP + 1086 H2O + 543 GTP + 15 Val-tRNA(Val) + 12 Ile-tRNA(Ile) + 30 Leu-tRNA(Leu) + 4 Trp-tRNA(Trp) + 9 Met-tRNA(Met) + 7 Cys-tRNA(Cys) + 7 His-tRNA(His) + 11 Tyr-tRNA(Tyr) + 18 Ala-tRNA(Ala) + 16 Asn-tRNA(Asn) + 6 Gln-tRNA(Gln) + 27 Gly-tRNA(Gly) + 7 Lys-tRNA(Lys) + 26 Phe-tRNA(Phe) + 13 Pro-tRNA(Pro) + 18 Ser-tRNA(Ser) + 22 Thr-tRNA(Thr) + 9 Asp-tRNA(Asp) + 6 s_0428 + 8 s_0748 → 1086 H+ + 543 ADP + 1086 phosphate + 543 GDP + 15 tRNA(Val), cytoplasmic + 12 tRNA(Ile), cytoplasmic + 30 tRNA(Leu), cytoplasmic + 4 tRNA(Trp), cytoplasmic + 9 tRNA(Met), cytoplasmic + 7 tRNA(Cys), cytoplasmic + 7 tRNA(His), cytoplasmic + 11 tRNA(Tyr), cytoplasmic + 18 tRNA(Ala), cytoplasmic + 16 tRNA(Asn), cytoplasmic + 6 tRNA(Gln), cytoplasmic + 27 tRNA(Gly), cytoplasmic + 7 tRNA(Lys), cytoplasmic + 26 tRNA(Phe), cytoplasmic + 13 tRNA(Pro), cytoplasmic + 18 tRNA(Ser), cytoplasmic + 22 tRNA(Thr), cytoplasmic + 9 tRNA(Asp), cytoplasmic + KLMA 20587 peptide + 6 s_1583 + 8 s_1591  (cytoplasm)

15011. r_KLMA_20592_peptide_translation
   703 ATP + 1406 H2O + 703 GTP + 24 Val-tRNA(Val) + 25 Ile-tRNA(Ile) + 39 Leu-tRNA(Leu) + 7 Trp-tRNA(Trp) + 13 Met-tRNA(Met) + Cys-tRNA(Cys) + 5 His-tRNA(His) + 15 Tyr-tRNA(Tyr) + 30 Ala-tRNA(Ala) + 18 Asn-tRNA(Asn) + 10 Gln-tRNA(Gln) + 22 Gly-tRNA(Gly) + 34 Lys-tRNA(Lys) + 10 Phe-tRNA(Phe) + 10 Pro-tRNA(Pro) + 27 Ser-tRNA(Ser) + 30 Thr-tRNA(Thr) + 6 Asp-tRNA(Asp) + 7 s_0428 + 18 s_0748 → 1406 H+ + 703 ADP + 1406 phosphate + 703 GDP + 24 tRNA(Val), cytoplasmic + 25 tRNA(Ile), cytoplasmic + 39 tRNA(Leu), cytoplasmic + 7 tRNA(Trp), cytoplasmic + 13 tRNA(Met), cytoplasmic + tRNA(Cys), cytoplasmic + 5 tRNA(His), cytoplasmic + 15 tRNA(Tyr), cytoplasmic + 30 tRNA(Ala), cytoplasmic + 18 tRNA(Asn), cytoplasmic + 10 tRNA(Gln), cytoplasmic + 22 tRNA(Gly), cytoplasmic + 34 tRNA(Lys), cytoplasmic + 10 tRNA(Phe), cytoplasmic + 10 tRNA(Pro), cytoplasmic + 27 tRNA(Ser), cytoplasmic + 30 tRNA(Thr), cytoplasmic + 6 tRNA(Asp), cytoplasmic + KLMA 20592 peptide + 7 s_1583 + 18 s_1591  (cytoplasm)

15012. r_KLMA_20597_peptide_translation
   1263 ATP + 2526 H2O + 1263 GTP + 52 Val-tRNA(Val) + 41 Ile-tRNA(Ile) + 50 Leu-tRNA(Leu) + 5 Trp-tRNA(Trp) + 19 Met-tRNA(Met) + 7 Cys-tRNA(Cys) + 13 His-tRNA(His) + 27 Tyr-tRNA(Tyr) + 41 Ala-tRNA(Ala) + 39 Asn-tRNA(Asn) + 12 Gln-tRNA(Gln) + 37 Gly-tRNA(Gly) + 48 Lys-tRNA(Lys) + 31 Phe-tRNA(Phe) + 30 Pro-tRNA(Pro) + 46 Ser-tRNA(Ser) + 29 Thr-tRNA(Thr) + 39 Asp-tRNA(Asp) + 19 s_0428 + 46 s_0748 → 2526 H+ + 1263 ADP + 2526 phosphate + 1263 GDP + 52 tRNA(Val), cytoplasmic + 41 tRNA(Ile), cytoplasmic + 50 tRNA(Leu), cytoplasmic + 5 tRNA(Trp), cytoplasmic + 19 tRNA(Met), cytoplasmic + 7 tRNA(Cys), cytoplasmic + 13 tRNA(His), cytoplasmic + 27 tRNA(Tyr), cytoplasmic + 41 tRNA(Ala), cytoplasmic + 39 tRNA(Asn), cytoplasmic + 12 tRNA(Gln), cytoplasmic + 37 tRNA(Gly), cytoplasmic + 48 tRNA(Lys), cytoplasmic + 31 tRNA(Phe), cytoplasmic + 30 tRNA(Pro), cytoplasmic + 46 tRNA(Ser), cytoplasmic + 29 tRNA(Thr), cytoplasmic + 39 tRNA(Asp), cytoplasmic + KLMA 20597 peptide + 19 s_1583 + 46 s_1591  (cytoplasm)

15013. r_KLMA_20598_peptide_translation
   1141 ATP + 2282 H2O + 1141 GTP + 47 Val-tRNA(Val) + 45 Ile-tRNA(Ile) + 45 Leu-tRNA(Leu) + Trp-tRNA(Trp) + 19 Met-tRNA(Met) + 8 Cys-tRNA(Cys) + 14 His-tRNA(His) + 18 Tyr-tRNA(Tyr) + 49 Ala-tRNA(Ala) + 30 Asn-tRNA(Asn) + 17 Gln-tRNA(Gln) + 35 Gly-tRNA(Gly) + 40 Lys-tRNA(Lys) + 17 Phe-tRNA(Phe) + 31 Pro-tRNA(Pro) + 45 Ser-tRNA(Ser) + 25 Thr-tRNA(Thr) + 24 Asp-tRNA(Asp) + 20 s_0428 + 40 s_0748 → 2282 H+ + 1141 ADP + 2282 phosphate + 1141 GDP + 47 tRNA(Val), cytoplasmic + 45 tRNA(Ile), cytoplasmic + 45 tRNA(Leu), cytoplasmic + tRNA(Trp), cytoplasmic + 19 tRNA(Met), cytoplasmic + 8 tRNA(Cys), cytoplasmic + 14 tRNA(His), cytoplasmic + 18 tRNA(Tyr), cytoplasmic + 49 tRNA(Ala), cytoplasmic + 30 tRNA(Asn), cytoplasmic + 17 tRNA(Gln), cytoplasmic + 35 tRNA(Gly), cytoplasmic + 40 tRNA(Lys), cytoplasmic + 17 tRNA(Phe), cytoplasmic + 31 tRNA(Pro), cytoplasmic + 45 tRNA(Ser), cytoplasmic + 25 tRNA(Thr), cytoplasmic + 24 tRNA(Asp), cytoplasmic + KLMA 20598 peptide + 20 s_1583 + 40 s_1591  (cytoplasm)

15014. r_KLMA_20600_peptide_translation
   1095 ATP + 2190 H2O + 1095 GTP + 34 Val-tRNA(Val) + 46 Ile-tRNA(Ile) + 50 Leu-tRNA(Leu) + 14 Trp-tRNA(Trp) + 18 Met-tRNA(Met) + 14 Cys-tRNA(Cys) + 13 His-tRNA(His) + 17 Tyr-tRNA(Tyr) + 30 Ala-tRNA(Ala) + 27 Asn-tRNA(Asn) + 13 Gln-tRNA(Gln) + 29 Gly-tRNA(Gly) + 31 Lys-tRNA(Lys) + 24 Phe-tRNA(Phe) + 27 Pro-tRNA(Pro) + 36 Ser-tRNA(Ser) + 32 Thr-tRNA(Thr) + 27 Asp-tRNA(Asp) + 32 s_0428 + 33 s_0748 → 2190 H+ + 1095 ADP + 2190 phosphate + 1095 GDP + 34 tRNA(Val), cytoplasmic + 46 tRNA(Ile), cytoplasmic + 50 tRNA(Leu), cytoplasmic + 14 tRNA(Trp), cytoplasmic + 18 tRNA(Met), cytoplasmic + 14 tRNA(Cys), cytoplasmic + 13 tRNA(His), cytoplasmic + 17 tRNA(Tyr), cytoplasmic + 30 tRNA(Ala), cytoplasmic + 27 tRNA(Asn), cytoplasmic + 13 tRNA(Gln), cytoplasmic + 29 tRNA(Gly), cytoplasmic + 31 tRNA(Lys), cytoplasmic + 24 tRNA(Phe), cytoplasmic + 27 tRNA(Pro), cytoplasmic + 36 tRNA(Ser), cytoplasmic + 32 tRNA(Thr), cytoplasmic + 27 tRNA(Asp), cytoplasmic + KLMA 20600 peptide + 32 s_1583 + 33 s_1591  (cytoplasm)

15015. r_KLMA_20604_peptide_translation
   485 ATP + 970 H2O + 485 GTP + 19 Val-tRNA(Val) + 9 Ile-tRNA(Ile) + 22 Leu-tRNA(Leu) + 4 Trp-tRNA(Trp) + 6 Met-tRNA(Met) + 2 Cys-tRNA(Cys) + 6 His-tRNA(His) + 10 Tyr-tRNA(Tyr) + 19 Ala-tRNA(Ala) + 14 Asn-tRNA(Asn) + 8 Gln-tRNA(Gln) + 14 Gly-tRNA(Gly) + 23 Lys-tRNA(Lys) + 17 Phe-tRNA(Phe) + 9 Pro-tRNA(Pro) + 14 Ser-tRNA(Ser) + 7 Thr-tRNA(Thr) + 12 Asp-tRNA(Asp) + 6 s_0428 + 21 s_0748 → 970 H+ + 485 ADP + 970 phosphate + 485 GDP + 19 tRNA(Val), cytoplasmic + 9 tRNA(Ile), cytoplasmic + 22 tRNA(Leu), cytoplasmic + 4 tRNA(Trp), cytoplasmic + 6 tRNA(Met), cytoplasmic + 2 tRNA(Cys), cytoplasmic + 6 tRNA(His), cytoplasmic + 10 tRNA(Tyr), cytoplasmic + 19 tRNA(Ala), cytoplasmic + 14 tRNA(Asn), cytoplasmic + 8 tRNA(Gln), cytoplasmic + 14 tRNA(Gly), cytoplasmic + 23 tRNA(Lys), cytoplasmic + 17 tRNA(Phe), cytoplasmic + 9 tRNA(Pro), cytoplasmic + 14 tRNA(Ser), cytoplasmic + 7 tRNA(Thr), cytoplasmic + 12 tRNA(Asp), cytoplasmic + KLMA 20604 peptide + 6 s_1583 + 21 s_1591  (cytoplasm)

15016. r_KLMA_20608_peptide_translation
   567 ATP + 1134 H2O + 567 GTP + 17 Val-tRNA(Val) + 16 Ile-tRNA(Ile) + 32 Leu-tRNA(Leu) + 4 Trp-tRNA(Trp) + 9 Met-tRNA(Met) + 2 Cys-tRNA(Cys) + 14 His-tRNA(His) + 9 Tyr-tRNA(Tyr) + 23 Ala-tRNA(Ala) + 14 Asn-tRNA(Asn) + 13 Gln-tRNA(Gln) + 13 Gly-tRNA(Gly) + 18 Lys-tRNA(Lys) + 8 Phe-tRNA(Phe) + 16 Pro-tRNA(Pro) + 15 Ser-tRNA(Ser) + 15 Thr-tRNA(Thr) + 11 Asp-tRNA(Asp) + 14 s_0428 + 20 s_0748 → 1134 H+ + 567 ADP + 1134 phosphate + 567 GDP + 17 tRNA(Val), cytoplasmic + 16 tRNA(Ile), cytoplasmic + 32 tRNA(Leu), cytoplasmic + 4 tRNA(Trp), cytoplasmic + 9 tRNA(Met), cytoplasmic + 2 tRNA(Cys), cytoplasmic + 14 tRNA(His), cytoplasmic + 9 tRNA(Tyr), cytoplasmic + 23 tRNA(Ala), cytoplasmic + 14 tRNA(Asn), cytoplasmic + 13 tRNA(Gln), cytoplasmic + 13 tRNA(Gly), cytoplasmic + 18 tRNA(Lys), cytoplasmic + 8 tRNA(Phe), cytoplasmic + 16 tRNA(Pro), cytoplasmic + 15 tRNA(Ser), cytoplasmic + 15 tRNA(Thr), cytoplasmic + 11 tRNA(Asp), cytoplasmic + KLMA 20608 peptide + 14 s_1583 + 20 s_1591  (cytoplasm)

15017. r_KLMA_20612_peptide_translation
   963 ATP + 1926 H2O + 963 GTP + 25 Val-tRNA(Val) + 31 Ile-tRNA(Ile) + 27 Leu-tRNA(Leu) + 11 Trp-tRNA(Trp) + 18 Met-tRNA(Met) + 5 Cys-tRNA(Cys) + 12 His-tRNA(His) + 25 Tyr-tRNA(Tyr) + 25 Ala-tRNA(Ala) + 29 Asn-tRNA(Asn) + 9 Gln-tRNA(Gln) + 31 Gly-tRNA(Gly) + 41 Lys-tRNA(Lys) + 27 Phe-tRNA(Phe) + 24 Pro-tRNA(Pro) + 38 Ser-tRNA(Ser) + 23 Thr-tRNA(Thr) + 33 Asp-tRNA(Asp) + 17 s_0428 + 30 s_0748 → 1926 H+ + 963 ADP + 1926 phosphate + 963 GDP + 25 tRNA(Val), cytoplasmic + 31 tRNA(Ile), cytoplasmic + 27 tRNA(Leu), cytoplasmic + 11 tRNA(Trp), cytoplasmic + 18 tRNA(Met), cytoplasmic + 5 tRNA(Cys), cytoplasmic + 12 tRNA(His), cytoplasmic + 25 tRNA(Tyr), cytoplasmic + 25 tRNA(Ala), cytoplasmic + 29 tRNA(Asn), cytoplasmic + 9 tRNA(Gln), cytoplasmic + 31 tRNA(Gly), cytoplasmic + 41 tRNA(Lys), cytoplasmic + 27 tRNA(Phe), cytoplasmic + 24 tRNA(Pro), cytoplasmic + 38 tRNA(Ser), cytoplasmic + 23 tRNA(Thr), cytoplasmic + 33 tRNA(Asp), cytoplasmic + KLMA 20612 peptide + 17 s_1583 + 30 s_1591  (cytoplasm)

15018. r_KLMA_20619_peptide_translation
   619 ATP + 1238 H2O + 619 GTP + 21 Val-tRNA(Val) + 22 Ile-tRNA(Ile) + 29 Leu-tRNA(Leu) + 7 Trp-tRNA(Trp) + 5 Met-tRNA(Met) + Cys-tRNA(Cys) + 5 His-tRNA(His) + 12 Tyr-tRNA(Tyr) + 16 Ala-tRNA(Ala) + 17 Asn-tRNA(Asn) + 9 Gln-tRNA(Gln) + 24 Gly-tRNA(Gly) + 21 Lys-tRNA(Lys) + 10 Phe-tRNA(Phe) + 22 Pro-tRNA(Pro) + 17 Ser-tRNA(Ser) + 22 Thr-tRNA(Thr) + 15 Asp-tRNA(Asp) + 13 s_0428 + 21 s_0748 → 1238 H+ + 619 ADP + 1238 phosphate + 619 GDP + 21 tRNA(Val), cytoplasmic + 22 tRNA(Ile), cytoplasmic + 29 tRNA(Leu), cytoplasmic + 7 tRNA(Trp), cytoplasmic + 5 tRNA(Met), cytoplasmic + tRNA(Cys), cytoplasmic + 5 tRNA(His), cytoplasmic + 12 tRNA(Tyr), cytoplasmic + 16 tRNA(Ala), cytoplasmic + 17 tRNA(Asn), cytoplasmic + 9 tRNA(Gln), cytoplasmic + 24 tRNA(Gly), cytoplasmic + 21 tRNA(Lys), cytoplasmic + 10 tRNA(Phe), cytoplasmic + 22 tRNA(Pro), cytoplasmic + 17 tRNA(Ser), cytoplasmic + 22 tRNA(Thr), cytoplasmic + 15 tRNA(Asp), cytoplasmic + KLMA 20619 peptide + 13 s_1583 + 21 s_1591  (cytoplasm)

15019. r_KLMA_20626_peptide_translation
   299 ATP + 598 H2O + 299 GTP + 8 Val-tRNA(Val) + 13 Ile-tRNA(Ile) + 17 Leu-tRNA(Leu) + Trp-tRNA(Trp) + 8 Met-tRNA(Met) + 4 His-tRNA(His) + 6 Tyr-tRNA(Tyr) + 12 Ala-tRNA(Ala) + 5 Asn-tRNA(Asn) + 7 Gln-tRNA(Gln) + 9 Gly-tRNA(Gly) + 9 Lys-tRNA(Lys) + 2 Phe-tRNA(Phe) + 8 Pro-tRNA(Pro) + 9 Ser-tRNA(Ser) + 4 Thr-tRNA(Thr) + 7 Asp-tRNA(Asp) + 12 s_0428 + 8 s_0748 → 598 H+ + 299 ADP + 598 phosphate + 299 GDP + 8 tRNA(Val), cytoplasmic + 13 tRNA(Ile), cytoplasmic + 17 tRNA(Leu), cytoplasmic + tRNA(Trp), cytoplasmic + 8 tRNA(Met), cytoplasmic + 4 tRNA(His), cytoplasmic + 6 tRNA(Tyr), cytoplasmic + 12 tRNA(Ala), cytoplasmic + 5 tRNA(Asn), cytoplasmic + 7 tRNA(Gln), cytoplasmic + 9 tRNA(Gly), cytoplasmic + 9 tRNA(Lys), cytoplasmic + 2 tRNA(Phe), cytoplasmic + 8 tRNA(Pro), cytoplasmic + 9 tRNA(Ser), cytoplasmic + 4 tRNA(Thr), cytoplasmic + 7 tRNA(Asp), cytoplasmic + KLMA 20626 peptide + 12 s_1583 + 8 s_1591  (cytoplasm)

15020. r_KLMA_20629_peptide_translation
   333 ATP + 666 H2O + 333 GTP + 13 Val-tRNA(Val) + 14 Ile-tRNA(Ile) + 15 Leu-tRNA(Leu) + 2 Trp-tRNA(Trp) + 6 Met-tRNA(Met) + Cys-tRNA(Cys) + 5 His-tRNA(His) + 3 Tyr-tRNA(Tyr) + 14 Ala-tRNA(Ala) + 6 Asn-tRNA(Asn) + 6 Gln-tRNA(Gln) + 16 Gly-tRNA(Gly) + 12 Lys-tRNA(Lys) + 5 Phe-tRNA(Phe) + 6 Pro-tRNA(Pro) + 9 Ser-tRNA(Ser) + 7 Thr-tRNA(Thr) + 9 Asp-tRNA(Asp) + 5 s_0428 + 12 s_0748 → 666 H+ + 333 ADP + 666 phosphate + 333 GDP + 13 tRNA(Val), cytoplasmic + 14 tRNA(Ile), cytoplasmic + 15 tRNA(Leu), cytoplasmic + 2 tRNA(Trp), cytoplasmic + 6 tRNA(Met), cytoplasmic + tRNA(Cys), cytoplasmic + 5 tRNA(His), cytoplasmic + 3 tRNA(Tyr), cytoplasmic + 14 tRNA(Ala), cytoplasmic + 6 tRNA(Asn), cytoplasmic + 6 tRNA(Gln), cytoplasmic + 16 tRNA(Gly), cytoplasmic + 12 tRNA(Lys), cytoplasmic + 5 tRNA(Phe), cytoplasmic + 6 tRNA(Pro), cytoplasmic + 9 tRNA(Ser), cytoplasmic + 7 tRNA(Thr), cytoplasmic + 9 tRNA(Asp), cytoplasmic + KLMA 20629 peptide + 5 s_1583 + 12 s_1591  (cytoplasm)

15021. r_KLMA_20637_peptide_translation
   653 ATP + 1306 H2O + 653 GTP + 24 Val-tRNA(Val) + 22 Ile-tRNA(Ile) + 34 Leu-tRNA(Leu) + 2 Trp-tRNA(Trp) + 7 Met-tRNA(Met) + 11 Cys-tRNA(Cys) + 9 His-tRNA(His) + 13 Tyr-tRNA(Tyr) + 19 Ala-tRNA(Ala) + 10 Asn-tRNA(Asn) + 6 Gln-tRNA(Gln) + 28 Gly-tRNA(Gly) + 24 Lys-tRNA(Lys) + 7 Phe-tRNA(Phe) + 12 Pro-tRNA(Pro) + 32 Ser-tRNA(Ser) + 20 Thr-tRNA(Thr) + 17 Asp-tRNA(Asp) + 8 s_0428 + 21 s_0748 → 1306 H+ + 653 ADP + 1306 phosphate + 653 GDP + 24 tRNA(Val), cytoplasmic + 22 tRNA(Ile), cytoplasmic + 34 tRNA(Leu), cytoplasmic + 2 tRNA(Trp), cytoplasmic + 7 tRNA(Met), cytoplasmic + 11 tRNA(Cys), cytoplasmic + 9 tRNA(His), cytoplasmic + 13 tRNA(Tyr), cytoplasmic + 19 tRNA(Ala), cytoplasmic + 10 tRNA(Asn), cytoplasmic + 6 tRNA(Gln), cytoplasmic + 28 tRNA(Gly), cytoplasmic + 24 tRNA(Lys), cytoplasmic + 7 tRNA(Phe), cytoplasmic + 12 tRNA(Pro), cytoplasmic + 32 tRNA(Ser), cytoplasmic + 20 tRNA(Thr), cytoplasmic + 17 tRNA(Asp), cytoplasmic + KLMA 20637 peptide + 8 s_1583 + 21 s_1591  (cytoplasm)

15022. r_KLMA_20638_peptide_translation
   1145 ATP + 2290 H2O + 1145 GTP + 39 Val-tRNA(Val) + 36 Ile-tRNA(Ile) + 75 Leu-tRNA(Leu) + 10 Trp-tRNA(Trp) + 17 Met-tRNA(Met) + 9 Cys-tRNA(Cys) + 9 His-tRNA(His) + 18 Tyr-tRNA(Tyr) + 46 Ala-tRNA(Ala) + 22 Asn-tRNA(Asn) + 10 Gln-tRNA(Gln) + 49 Gly-tRNA(Gly) + 21 Lys-tRNA(Lys) + 37 Phe-tRNA(Phe) + 20 Pro-tRNA(Pro) + 48 Ser-tRNA(Ser) + 34 Thr-tRNA(Thr) + 15 Asp-tRNA(Asp) + 27 s_0428 + 30 s_0748 → 2290 H+ + 1145 ADP + 2290 phosphate + 1145 GDP + 39 tRNA(Val), cytoplasmic + 36 tRNA(Ile), cytoplasmic + 75 tRNA(Leu), cytoplasmic + 10 tRNA(Trp), cytoplasmic + 17 tRNA(Met), cytoplasmic + 9 tRNA(Cys), cytoplasmic + 9 tRNA(His), cytoplasmic + 18 tRNA(Tyr), cytoplasmic + 46 tRNA(Ala), cytoplasmic + 22 tRNA(Asn), cytoplasmic + 10 tRNA(Gln), cytoplasmic + 49 tRNA(Gly), cytoplasmic + 21 tRNA(Lys), cytoplasmic + 37 tRNA(Phe), cytoplasmic + 20 tRNA(Pro), cytoplasmic + 48 tRNA(Ser), cytoplasmic + 34 tRNA(Thr), cytoplasmic + 15 tRNA(Asp), cytoplasmic + KLMA 20638 peptide + 27 s_1583 + 30 s_1591  (cytoplasm)

15023. r_KLMA_20643_peptide_translation
   943 ATP + 1886 H2O + 943 GTP + 24 Val-tRNA(Val) + 32 Ile-tRNA(Ile) + 46 Leu-tRNA(Leu) + 4 Trp-tRNA(Trp) + 8 Met-tRNA(Met) + 6 Cys-tRNA(Cys) + 8 His-tRNA(His) + 17 Tyr-tRNA(Tyr) + 39 Ala-tRNA(Ala) + 29 Asn-tRNA(Asn) + 21 Gln-tRNA(Gln) + 31 Gly-tRNA(Gly) + 40 Lys-tRNA(Lys) + 20 Phe-tRNA(Phe) + 21 Pro-tRNA(Pro) + 36 Ser-tRNA(Ser) + 20 Thr-tRNA(Thr) + 22 Asp-tRNA(Asp) + 13 s_0428 + 34 s_0748 → 1886 H+ + 943 ADP + 1886 phosphate + 943 GDP + 24 tRNA(Val), cytoplasmic + 32 tRNA(Ile), cytoplasmic + 46 tRNA(Leu), cytoplasmic + 4 tRNA(Trp), cytoplasmic + 8 tRNA(Met), cytoplasmic + 6 tRNA(Cys), cytoplasmic + 8 tRNA(His), cytoplasmic + 17 tRNA(Tyr), cytoplasmic + 39 tRNA(Ala), cytoplasmic + 29 tRNA(Asn), cytoplasmic + 21 tRNA(Gln), cytoplasmic + 31 tRNA(Gly), cytoplasmic + 40 tRNA(Lys), cytoplasmic + 20 tRNA(Phe), cytoplasmic + 21 tRNA(Pro), cytoplasmic + 36 tRNA(Ser), cytoplasmic + 20 tRNA(Thr), cytoplasmic + 22 tRNA(Asp), cytoplasmic + KLMA 20643 peptide + 13 s_1583 + 34 s_1591  (cytoplasm)

15024. r_KLMA_20644_peptide_translation
   3137 ATP + 6274 H2O + 3137 GTP + 88 Val-tRNA(Val) + 113 Ile-tRNA(Ile) + 157 Leu-tRNA(Leu) + 20 Trp-tRNA(Trp) + 51 Met-tRNA(Met) + 20 Cys-tRNA(Cys) + 26 His-tRNA(His) + 58 Tyr-tRNA(Tyr) + 94 Ala-tRNA(Ala) + 94 Asn-tRNA(Asn) + 56 Gln-tRNA(Gln) + 75 Gly-tRNA(Gly) + 107 Lys-tRNA(Lys) + 62 Phe-tRNA(Phe) + 49 Pro-tRNA(Pro) + 124 Ser-tRNA(Ser) + 98 Thr-tRNA(Thr) + 95 Asp-tRNA(Asp) + 77 s_0428 + 104 s_0748 → 6274 H+ + 3137 ADP + 6274 phosphate + 3137 GDP + 88 tRNA(Val), cytoplasmic + 113 tRNA(Ile), cytoplasmic + 157 tRNA(Leu), cytoplasmic + 20 tRNA(Trp), cytoplasmic + 51 tRNA(Met), cytoplasmic + 20 tRNA(Cys), cytoplasmic + 26 tRNA(His), cytoplasmic + 58 tRNA(Tyr), cytoplasmic + 94 tRNA(Ala), cytoplasmic + 94 tRNA(Asn), cytoplasmic + 56 tRNA(Gln), cytoplasmic + 75 tRNA(Gly), cytoplasmic + 107 tRNA(Lys), cytoplasmic + 62 tRNA(Phe), cytoplasmic + 49 tRNA(Pro), cytoplasmic + 124 tRNA(Ser), cytoplasmic + 98 tRNA(Thr), cytoplasmic + 95 tRNA(Asp), cytoplasmic + KLMA 20644 peptide + 77 s_1583 + 104 s_1591  (cytoplasm)

15025. r_KLMA_20657_peptide_translation
   1669 ATP + 3338 H2O + 1669 GTP + 51 Val-tRNA(Val) + 56 Ile-tRNA(Ile) + 89 Leu-tRNA(Leu) + 17 Trp-tRNA(Trp) + 12 Met-tRNA(Met) + 6 Cys-tRNA(Cys) + 29 His-tRNA(His) + 38 Tyr-tRNA(Tyr) + 68 Ala-tRNA(Ala) + 25 Asn-tRNA(Asn) + 21 Gln-tRNA(Gln) + 53 Gly-tRNA(Gly) + 56 Lys-tRNA(Lys) + 51 Phe-tRNA(Phe) + 38 Pro-tRNA(Pro) + 64 Ser-tRNA(Ser) + 42 Thr-tRNA(Thr) + 44 Asp-tRNA(Asp) + 26 s_0428 + 48 s_0748 → 3338 H+ + 1669 ADP + 3338 phosphate + 1669 GDP + 51 tRNA(Val), cytoplasmic + 56 tRNA(Ile), cytoplasmic + 89 tRNA(Leu), cytoplasmic + 17 tRNA(Trp), cytoplasmic + 12 tRNA(Met), cytoplasmic + 6 tRNA(Cys), cytoplasmic + 29 tRNA(His), cytoplasmic + 38 tRNA(Tyr), cytoplasmic + 68 tRNA(Ala), cytoplasmic + 25 tRNA(Asn), cytoplasmic + 21 tRNA(Gln), cytoplasmic + 53 tRNA(Gly), cytoplasmic + 56 tRNA(Lys), cytoplasmic + 51 tRNA(Phe), cytoplasmic + 38 tRNA(Pro), cytoplasmic + 64 tRNA(Ser), cytoplasmic + 42 tRNA(Thr), cytoplasmic + 44 tRNA(Asp), cytoplasmic + KLMA 20657 peptide + 26 s_1583 + 48 s_1591  (cytoplasm)

15026. r_KLMA_20665_peptide_translation
   1051 ATP + 2102 H2O + 1051 GTP + 36 Val-tRNA(Val) + 35 Ile-tRNA(Ile) + 59 Leu-tRNA(Leu) + 8 Met-tRNA(Met) + 8 Cys-tRNA(Cys) + 7 His-tRNA(His) + 29 Tyr-tRNA(Tyr) + 21 Ala-tRNA(Ala) + 32 Asn-tRNA(Asn) + 13 Gln-tRNA(Gln) + 29 Gly-tRNA(Gly) + 32 Lys-tRNA(Lys) + 22 Phe-tRNA(Phe) + 17 Pro-tRNA(Pro) + 46 Ser-tRNA(Ser) + 25 Thr-tRNA(Thr) + 37 Asp-tRNA(Asp) + 33 s_0428 + 36 s_0748 → 2102 H+ + 1051 ADP + 2102 phosphate + 1051 GDP + 36 tRNA(Val), cytoplasmic + 35 tRNA(Ile), cytoplasmic + 59 tRNA(Leu), cytoplasmic + 8 tRNA(Met), cytoplasmic + 8 tRNA(Cys), cytoplasmic + 7 tRNA(His), cytoplasmic + 29 tRNA(Tyr), cytoplasmic + 21 tRNA(Ala), cytoplasmic + 32 tRNA(Asn), cytoplasmic + 13 tRNA(Gln), cytoplasmic + 29 tRNA(Gly), cytoplasmic + 32 tRNA(Lys), cytoplasmic + 22 tRNA(Phe), cytoplasmic + 17 tRNA(Pro), cytoplasmic + 46 tRNA(Ser), cytoplasmic + 25 tRNA(Thr), cytoplasmic + 37 tRNA(Asp), cytoplasmic + KLMA 20665 peptide + 33 s_1583 + 36 s_1591  (cytoplasm)

15027. r_KLMA_20672_peptide_translation
   1009 ATP + 2018 H2O + 1009 GTP + 48 Val-tRNA(Val) + 32 Ile-tRNA(Ile) + 38 Leu-tRNA(Leu) + 7 Trp-tRNA(Trp) + 9 Met-tRNA(Met) + 8 Cys-tRNA(Cys) + 8 His-tRNA(His) + 18 Tyr-tRNA(Tyr) + 40 Ala-tRNA(Ala) + 25 Asn-tRNA(Asn) + 21 Gln-tRNA(Gln) + 46 Gly-tRNA(Gly) + 34 Lys-tRNA(Lys) + 23 Phe-tRNA(Phe) + 23 Pro-tRNA(Pro) + 31 Ser-tRNA(Ser) + 30 Thr-tRNA(Thr) + 25 Asp-tRNA(Asp) + 8 s_0428 + 30 s_0748 → 2018 H+ + 1009 ADP + 2018 phosphate + 1009 GDP + 48 tRNA(Val), cytoplasmic + 32 tRNA(Ile), cytoplasmic + 38 tRNA(Leu), cytoplasmic + 7 tRNA(Trp), cytoplasmic + 9 tRNA(Met), cytoplasmic + 8 tRNA(Cys), cytoplasmic + 8 tRNA(His), cytoplasmic + 18 tRNA(Tyr), cytoplasmic + 40 tRNA(Ala), cytoplasmic + 25 tRNA(Asn), cytoplasmic + 21 tRNA(Gln), cytoplasmic + 46 tRNA(Gly), cytoplasmic + 34 tRNA(Lys), cytoplasmic + 23 tRNA(Phe), cytoplasmic + 23 tRNA(Pro), cytoplasmic + 31 tRNA(Ser), cytoplasmic + 30 tRNA(Thr), cytoplasmic + 25 tRNA(Asp), cytoplasmic + KLMA 20672 peptide + 8 s_1583 + 30 s_1591  (cytoplasm)

15028. r_KLMA_20673_peptide_translation
   1005 ATP + 2010 H2O + 1005 GTP + 35 Val-tRNA(Val) + 36 Ile-tRNA(Ile) + 37 Leu-tRNA(Leu) + 6 Trp-tRNA(Trp) + 7 Met-tRNA(Met) + 6 Cys-tRNA(Cys) + 7 His-tRNA(His) + 19 Tyr-tRNA(Tyr) + 47 Ala-tRNA(Ala) + 25 Asn-tRNA(Asn) + 21 Gln-tRNA(Gln) + 38 Gly-tRNA(Gly) + 33 Lys-tRNA(Lys) + 28 Phe-tRNA(Phe) + 25 Pro-tRNA(Pro) + 44 Ser-tRNA(Ser) + 23 Thr-tRNA(Thr) + 24 Asp-tRNA(Asp) + 9 s_0428 + 32 s_0748 → 2010 H+ + 1005 ADP + 2010 phosphate + 1005 GDP + 35 tRNA(Val), cytoplasmic + 36 tRNA(Ile), cytoplasmic + 37 tRNA(Leu), cytoplasmic + 6 tRNA(Trp), cytoplasmic + 7 tRNA(Met), cytoplasmic + 6 tRNA(Cys), cytoplasmic + 7 tRNA(His), cytoplasmic + 19 tRNA(Tyr), cytoplasmic + 47 tRNA(Ala), cytoplasmic + 25 tRNA(Asn), cytoplasmic + 21 tRNA(Gln), cytoplasmic + 38 tRNA(Gly), cytoplasmic + 33 tRNA(Lys), cytoplasmic + 28 tRNA(Phe), cytoplasmic + 25 tRNA(Pro), cytoplasmic + 44 tRNA(Ser), cytoplasmic + 23 tRNA(Thr), cytoplasmic + 24 tRNA(Asp), cytoplasmic + KLMA 20673 peptide + 9 s_1583 + 32 s_1591  (cytoplasm)

15029. r_KLMA_20679_peptide_translation
   1685 ATP + 3370 H2O + 1685 GTP + 44 Val-tRNA(Val) + 56 Ile-tRNA(Ile) + 61 Leu-tRNA(Leu) + 7 Trp-tRNA(Trp) + 17 Met-tRNA(Met) + 4 Cys-tRNA(Cys) + 22 His-tRNA(His) + 22 Tyr-tRNA(Tyr) + 43 Ala-tRNA(Ala) + 46 Asn-tRNA(Asn) + 22 Gln-tRNA(Gln) + 38 Gly-tRNA(Gly) + 55 Lys-tRNA(Lys) + 23 Phe-tRNA(Phe) + 51 Pro-tRNA(Pro) + 91 Ser-tRNA(Ser) + 55 Thr-tRNA(Thr) + 83 Asp-tRNA(Asp) + 37 s_0428 + 65 s_0748 → 3370 H+ + 1685 ADP + 3370 phosphate + 1685 GDP + 44 tRNA(Val), cytoplasmic + 56 tRNA(Ile), cytoplasmic + 61 tRNA(Leu), cytoplasmic + 7 tRNA(Trp), cytoplasmic + 17 tRNA(Met), cytoplasmic + 4 tRNA(Cys), cytoplasmic + 22 tRNA(His), cytoplasmic + 22 tRNA(Tyr), cytoplasmic + 43 tRNA(Ala), cytoplasmic + 46 tRNA(Asn), cytoplasmic + 22 tRNA(Gln), cytoplasmic + 38 tRNA(Gly), cytoplasmic + 55 tRNA(Lys), cytoplasmic + 23 tRNA(Phe), cytoplasmic + 51 tRNA(Pro), cytoplasmic + 91 tRNA(Ser), cytoplasmic + 55 tRNA(Thr), cytoplasmic + 83 tRNA(Asp), cytoplasmic + KLMA 20679 peptide + 37 s_1583 + 65 s_1591  (cytoplasm)

15030. r_KLMA_20681_peptide_translation
   1259 ATP + 2518 H2O + 1259 GTP + 39 Val-tRNA(Val) + 55 Ile-tRNA(Ile) + 76 Leu-tRNA(Leu) + 3 Trp-tRNA(Trp) + 7 Met-tRNA(Met) + 13 Cys-tRNA(Cys) + 10 His-tRNA(His) + 14 Tyr-tRNA(Tyr) + 40 Ala-tRNA(Ala) + 26 Asn-tRNA(Asn) + 17 Gln-tRNA(Gln) + 49 Gly-tRNA(Gly) + 19 Lys-tRNA(Lys) + 43 Phe-tRNA(Phe) + 43 Pro-tRNA(Pro) + 62 Ser-tRNA(Ser) + 40 Thr-tRNA(Thr) + 28 Asp-tRNA(Asp) + 25 s_0428 + 20 s_0748 → 2518 H+ + 1259 ADP + 2518 phosphate + 1259 GDP + 39 tRNA(Val), cytoplasmic + 55 tRNA(Ile), cytoplasmic + 76 tRNA(Leu), cytoplasmic + 3 tRNA(Trp), cytoplasmic + 7 tRNA(Met), cytoplasmic + 13 tRNA(Cys), cytoplasmic + 10 tRNA(His), cytoplasmic + 14 tRNA(Tyr), cytoplasmic + 40 tRNA(Ala), cytoplasmic + 26 tRNA(Asn), cytoplasmic + 17 tRNA(Gln), cytoplasmic + 49 tRNA(Gly), cytoplasmic + 19 tRNA(Lys), cytoplasmic + 43 tRNA(Phe), cytoplasmic + 43 tRNA(Pro), cytoplasmic + 62 tRNA(Ser), cytoplasmic + 40 tRNA(Thr), cytoplasmic + 28 tRNA(Asp), cytoplasmic + KLMA 20681 peptide + 25 s_1583 + 20 s_1591  (cytoplasm)

15031. r_KLMA_20687_peptide_translation
   807 ATP + 1614 H2O + 807 GTP + 20 Val-tRNA(Val) + 35 Ile-tRNA(Ile) + 64 Leu-tRNA(Leu) + 9 Trp-tRNA(Trp) + 8 Met-tRNA(Met) + 7 Cys-tRNA(Cys) + 9 His-tRNA(His) + 24 Tyr-tRNA(Tyr) + 26 Ala-tRNA(Ala) + 20 Asn-tRNA(Asn) + 10 Gln-tRNA(Gln) + 17 Gly-tRNA(Gly) + 20 Lys-tRNA(Lys) + 41 Phe-tRNA(Phe) + 14 Pro-tRNA(Pro) + 22 Ser-tRNA(Ser) + 21 Thr-tRNA(Thr) + 12 Asp-tRNA(Asp) + 13 s_0428 + 11 s_0748 → 1614 H+ + 807 ADP + 1614 phosphate + 807 GDP + 20 tRNA(Val), cytoplasmic + 35 tRNA(Ile), cytoplasmic + 64 tRNA(Leu), cytoplasmic + 9 tRNA(Trp), cytoplasmic + 8 tRNA(Met), cytoplasmic + 7 tRNA(Cys), cytoplasmic + 9 tRNA(His), cytoplasmic + 24 tRNA(Tyr), cytoplasmic + 26 tRNA(Ala), cytoplasmic + 20 tRNA(Asn), cytoplasmic + 10 tRNA(Gln), cytoplasmic + 17 tRNA(Gly), cytoplasmic + 20 tRNA(Lys), cytoplasmic + 41 tRNA(Phe), cytoplasmic + 14 tRNA(Pro), cytoplasmic + 22 tRNA(Ser), cytoplasmic + 21 tRNA(Thr), cytoplasmic + 12 tRNA(Asp), cytoplasmic + KLMA 20687 peptide + 13 s_1583 + 11 s_1591  (cytoplasm)

15032. r_KLMA_20690_peptide_translation
   1187 ATP + 2374 H2O + 1187 GTP + 55 Val-tRNA(Val) + 37 Ile-tRNA(Ile) + 77 Leu-tRNA(Leu) + 5 Trp-tRNA(Trp) + 8 Met-tRNA(Met) + 8 Cys-tRNA(Cys) + 10 His-tRNA(His) + 19 Tyr-tRNA(Tyr) + 48 Ala-tRNA(Ala) + 39 Asn-tRNA(Asn) + 16 Gln-tRNA(Gln) + 43 Gly-tRNA(Gly) + 19 Lys-tRNA(Lys) + 26 Phe-tRNA(Phe) + 30 Pro-tRNA(Pro) + 59 Ser-tRNA(Ser) + 35 Thr-tRNA(Thr) + 29 Asp-tRNA(Asp) + 14 s_0428 + 16 s_0748 → 2374 H+ + 1187 ADP + 2374 phosphate + 1187 GDP + 55 tRNA(Val), cytoplasmic + 37 tRNA(Ile), cytoplasmic + 77 tRNA(Leu), cytoplasmic + 5 tRNA(Trp), cytoplasmic + 8 tRNA(Met), cytoplasmic + 8 tRNA(Cys), cytoplasmic + 10 tRNA(His), cytoplasmic + 19 tRNA(Tyr), cytoplasmic + 48 tRNA(Ala), cytoplasmic + 39 tRNA(Asn), cytoplasmic + 16 tRNA(Gln), cytoplasmic + 43 tRNA(Gly), cytoplasmic + 19 tRNA(Lys), cytoplasmic + 26 tRNA(Phe), cytoplasmic + 30 tRNA(Pro), cytoplasmic + 59 tRNA(Ser), cytoplasmic + 35 tRNA(Thr), cytoplasmic + 29 tRNA(Asp), cytoplasmic + KLMA 20690 peptide + 14 s_1583 + 16 s_1591  (cytoplasm)

15033. r_KLMA_20691_peptide_translation
   1361 ATP + 2722 H2O + 1361 GTP + 58 Val-tRNA(Val) + 43 Ile-tRNA(Ile) + 49 Leu-tRNA(Leu) + 2 Trp-tRNA(Trp) + 14 Met-tRNA(Met) + Cys-tRNA(Cys) + 8 His-tRNA(His) + 16 Tyr-tRNA(Tyr) + 67 Ala-tRNA(Ala) + 35 Asn-tRNA(Asn) + 23 Gln-tRNA(Gln) + 48 Gly-tRNA(Gly) + 56 Lys-tRNA(Lys) + 27 Phe-tRNA(Phe) + 17 Pro-tRNA(Pro) + 37 Ser-tRNA(Ser) + 43 Thr-tRNA(Thr) + 50 Asp-tRNA(Asp) + 23 s_0428 + 63 s_0748 → 2722 H+ + 1361 ADP + 2722 phosphate + 1361 GDP + 58 tRNA(Val), cytoplasmic + 43 tRNA(Ile), cytoplasmic + 49 tRNA(Leu), cytoplasmic + 2 tRNA(Trp), cytoplasmic + 14 tRNA(Met), cytoplasmic + tRNA(Cys), cytoplasmic + 8 tRNA(His), cytoplasmic + 16 tRNA(Tyr), cytoplasmic + 67 tRNA(Ala), cytoplasmic + 35 tRNA(Asn), cytoplasmic + 23 tRNA(Gln), cytoplasmic + 48 tRNA(Gly), cytoplasmic + 56 tRNA(Lys), cytoplasmic + 27 tRNA(Phe), cytoplasmic + 17 tRNA(Pro), cytoplasmic + 37 tRNA(Ser), cytoplasmic + 43 tRNA(Thr), cytoplasmic + 50 tRNA(Asp), cytoplasmic + KLMA 20691 peptide + 23 s_1583 + 63 s_1591  (cytoplasm)

15034. r_KLMA_20722_peptide_translation
   885 ATP + 1770 H2O + 885 GTP + 28 Val-tRNA(Val) + 31 Ile-tRNA(Ile) + 54 Leu-tRNA(Leu) + 3 Trp-tRNA(Trp) + 11 Met-tRNA(Met) + 6 Cys-tRNA(Cys) + 13 His-tRNA(His) + 20 Tyr-tRNA(Tyr) + 28 Ala-tRNA(Ala) + 15 Asn-tRNA(Asn) + 16 Gln-tRNA(Gln) + 16 Gly-tRNA(Gly) + 39 Lys-tRNA(Lys) + 24 Phe-tRNA(Phe) + 15 Pro-tRNA(Pro) + 24 Ser-tRNA(Ser) + 20 Thr-tRNA(Thr) + 25 Asp-tRNA(Asp) + 15 s_0428 + 39 s_0748 → 1770 H+ + 885 ADP + 1770 phosphate + 885 GDP + 28 tRNA(Val), cytoplasmic + 31 tRNA(Ile), cytoplasmic + 54 tRNA(Leu), cytoplasmic + 3 tRNA(Trp), cytoplasmic + 11 tRNA(Met), cytoplasmic + 6 tRNA(Cys), cytoplasmic + 13 tRNA(His), cytoplasmic + 20 tRNA(Tyr), cytoplasmic + 28 tRNA(Ala), cytoplasmic + 15 tRNA(Asn), cytoplasmic + 16 tRNA(Gln), cytoplasmic + 16 tRNA(Gly), cytoplasmic + 39 tRNA(Lys), cytoplasmic + 24 tRNA(Phe), cytoplasmic + 15 tRNA(Pro), cytoplasmic + 24 tRNA(Ser), cytoplasmic + 20 tRNA(Thr), cytoplasmic + 25 tRNA(Asp), cytoplasmic + KLMA 20722 peptide + 15 s_1583 + 39 s_1591  (cytoplasm)

15035. r_KLMA_20731_peptide_translation
   395 ATP + 790 H2O + 395 GTP + 10 Val-tRNA(Val) + 8 Ile-tRNA(Ile) + 13 Leu-tRNA(Leu) + 10 Met-tRNA(Met) + 5 Cys-tRNA(Cys) + His-tRNA(His) + 8 Tyr-tRNA(Tyr) + 20 Ala-tRNA(Ala) + 9 Asn-tRNA(Asn) + 10 Gln-tRNA(Gln) + 23 Gly-tRNA(Gly) + 12 Lys-tRNA(Lys) + 11 Phe-tRNA(Phe) + 13 Pro-tRNA(Pro) + 12 Ser-tRNA(Ser) + 9 Thr-tRNA(Thr) + 10 Asp-tRNA(Asp) + 5 s_0428 + 8 s_0748 → 790 H+ + 395 ADP + 790 phosphate + 395 GDP + 10 tRNA(Val), cytoplasmic + 8 tRNA(Ile), cytoplasmic + 13 tRNA(Leu), cytoplasmic + 10 tRNA(Met), cytoplasmic + 5 tRNA(Cys), cytoplasmic + tRNA(His), cytoplasmic + 8 tRNA(Tyr), cytoplasmic + 20 tRNA(Ala), cytoplasmic + 9 tRNA(Asn), cytoplasmic + 10 tRNA(Gln), cytoplasmic + 23 tRNA(Gly), cytoplasmic + 12 tRNA(Lys), cytoplasmic + 11 tRNA(Phe), cytoplasmic + 13 tRNA(Pro), cytoplasmic + 12 tRNA(Ser), cytoplasmic + 9 tRNA(Thr), cytoplasmic + 10 tRNA(Asp), cytoplasmic + KLMA 20731 peptide + 5 s_1583 + 8 s_1591  (cytoplasm)

15036. r_KLMA_20734_peptide_translation
   2071 ATP + 4142 H2O + 2071 GTP + 58 Val-tRNA(Val) + 71 Ile-tRNA(Ile) + 120 Leu-tRNA(Leu) + 6 Trp-tRNA(Trp) + 14 Met-tRNA(Met) + 6 Cys-tRNA(Cys) + 19 His-tRNA(His) + 46 Tyr-tRNA(Tyr) + 45 Ala-tRNA(Ala) + 72 Asn-tRNA(Asn) + 40 Gln-tRNA(Gln) + 55 Gly-tRNA(Gly) + 83 Lys-tRNA(Lys) + 56 Phe-tRNA(Phe) + 35 Pro-tRNA(Pro) + 97 Ser-tRNA(Ser) + 55 Thr-tRNA(Thr) + 65 Asp-tRNA(Asp) + 29 s_0428 + 63 s_0748 → 4142 H+ + 2071 ADP + 4142 phosphate + 2071 GDP + 58 tRNA(Val), cytoplasmic + 71 tRNA(Ile), cytoplasmic + 120 tRNA(Leu), cytoplasmic + 6 tRNA(Trp), cytoplasmic + 14 tRNA(Met), cytoplasmic + 6 tRNA(Cys), cytoplasmic + 19 tRNA(His), cytoplasmic + 46 tRNA(Tyr), cytoplasmic + 45 tRNA(Ala), cytoplasmic + 72 tRNA(Asn), cytoplasmic + 40 tRNA(Gln), cytoplasmic + 55 tRNA(Gly), cytoplasmic + 83 tRNA(Lys), cytoplasmic + 56 tRNA(Phe), cytoplasmic + 35 tRNA(Pro), cytoplasmic + 97 tRNA(Ser), cytoplasmic + 55 tRNA(Thr), cytoplasmic + 65 tRNA(Asp), cytoplasmic + KLMA 20734 peptide + 29 s_1583 + 63 s_1591  (cytoplasm)

15037. r_KLMA_20751_peptide_translation
   1037 ATP + 2074 H2O + 1037 GTP + 38 Val-tRNA(Val) + 21 Ile-tRNA(Ile) + 46 Leu-tRNA(Leu) + 8 Trp-tRNA(Trp) + 14 Met-tRNA(Met) + 7 Cys-tRNA(Cys) + 18 His-tRNA(His) + 18 Tyr-tRNA(Tyr) + 17 Ala-tRNA(Ala) + 35 Asn-tRNA(Asn) + 22 Gln-tRNA(Gln) + 33 Gly-tRNA(Gly) + 33 Lys-tRNA(Lys) + 28 Phe-tRNA(Phe) + 29 Pro-tRNA(Pro) + 40 Ser-tRNA(Ser) + 29 Thr-tRNA(Thr) + 25 Asp-tRNA(Asp) + 25 s_0428 + 32 s_0748 → 2074 H+ + 1037 ADP + 2074 phosphate + 1037 GDP + 38 tRNA(Val), cytoplasmic + 21 tRNA(Ile), cytoplasmic + 46 tRNA(Leu), cytoplasmic + 8 tRNA(Trp), cytoplasmic + 14 tRNA(Met), cytoplasmic + 7 tRNA(Cys), cytoplasmic + 18 tRNA(His), cytoplasmic + 18 tRNA(Tyr), cytoplasmic + 17 tRNA(Ala), cytoplasmic + 35 tRNA(Asn), cytoplasmic + 22 tRNA(Gln), cytoplasmic + 33 tRNA(Gly), cytoplasmic + 33 tRNA(Lys), cytoplasmic + 28 tRNA(Phe), cytoplasmic + 29 tRNA(Pro), cytoplasmic + 40 tRNA(Ser), cytoplasmic + 29 tRNA(Thr), cytoplasmic + 25 tRNA(Asp), cytoplasmic + KLMA 20751 peptide + 25 s_1583 + 32 s_1591  (cytoplasm)

15038. r_KLMA_20752_peptide_translation
   643 ATP + 1286 H2O + 643 GTP + 29 Val-tRNA(Val) + 16 Ile-tRNA(Ile) + 31 Leu-tRNA(Leu) + 3 Trp-tRNA(Trp) + 9 Met-tRNA(Met) + 16 Cys-tRNA(Cys) + 6 His-tRNA(His) + 10 Tyr-tRNA(Tyr) + 21 Ala-tRNA(Ala) + 14 Asn-tRNA(Asn) + 10 Gln-tRNA(Gln) + 18 Gly-tRNA(Gly) + 19 Lys-tRNA(Lys) + 4 Phe-tRNA(Phe) + 9 Pro-tRNA(Pro) + 22 Ser-tRNA(Ser) + 17 Thr-tRNA(Thr) + 22 Asp-tRNA(Asp) + 24 s_0428 + 21 s_0748 → 1286 H+ + 643 ADP + 1286 phosphate + 643 GDP + 29 tRNA(Val), cytoplasmic + 16 tRNA(Ile), cytoplasmic + 31 tRNA(Leu), cytoplasmic + 3 tRNA(Trp), cytoplasmic + 9 tRNA(Met), cytoplasmic + 16 tRNA(Cys), cytoplasmic + 6 tRNA(His), cytoplasmic + 10 tRNA(Tyr), cytoplasmic + 21 tRNA(Ala), cytoplasmic + 14 tRNA(Asn), cytoplasmic + 10 tRNA(Gln), cytoplasmic + 18 tRNA(Gly), cytoplasmic + 19 tRNA(Lys), cytoplasmic + 4 tRNA(Phe), cytoplasmic + 9 tRNA(Pro), cytoplasmic + 22 tRNA(Ser), cytoplasmic + 17 tRNA(Thr), cytoplasmic + 22 tRNA(Asp), cytoplasmic + KLMA 20752 peptide + 24 s_1583 + 21 s_1591  (cytoplasm)

15039. r_KLMA_20753_peptide_translation
   529 ATP + 1058 H2O + 529 GTP + 15 Val-tRNA(Val) + 18 Ile-tRNA(Ile) + 27 Leu-tRNA(Leu) + 2 Trp-tRNA(Trp) + 5 Met-tRNA(Met) + 5 Cys-tRNA(Cys) + 5 His-tRNA(His) + 6 Tyr-tRNA(Tyr) + 12 Ala-tRNA(Ala) + 13 Asn-tRNA(Asn) + 11 Gln-tRNA(Gln) + 18 Gly-tRNA(Gly) + 20 Lys-tRNA(Lys) + 14 Phe-tRNA(Phe) + 21 Pro-tRNA(Pro) + 18 Ser-tRNA(Ser) + 14 Thr-tRNA(Thr) + 15 Asp-tRNA(Asp) + 8 s_0428 + 17 s_0748 → 1058 H+ + 529 ADP + 1058 phosphate + 529 GDP + 15 tRNA(Val), cytoplasmic + 18 tRNA(Ile), cytoplasmic + 27 tRNA(Leu), cytoplasmic + 2 tRNA(Trp), cytoplasmic + 5 tRNA(Met), cytoplasmic + 5 tRNA(Cys), cytoplasmic + 5 tRNA(His), cytoplasmic + 6 tRNA(Tyr), cytoplasmic + 12 tRNA(Ala), cytoplasmic + 13 tRNA(Asn), cytoplasmic + 11 tRNA(Gln), cytoplasmic + 18 tRNA(Gly), cytoplasmic + 20 tRNA(Lys), cytoplasmic + 14 tRNA(Phe), cytoplasmic + 21 tRNA(Pro), cytoplasmic + 18 tRNA(Ser), cytoplasmic + 14 tRNA(Thr), cytoplasmic + 15 tRNA(Asp), cytoplasmic + KLMA 20753 peptide + 8 s_1583 + 17 s_1591  (cytoplasm)

15040. r_KLMA_20766_peptide_translation
   989 ATP + 1978 H2O + 989 GTP + 33 Val-tRNA(Val) + 35 Ile-tRNA(Ile) + 48 Leu-tRNA(Leu) + 19 Trp-tRNA(Trp) + 15 Met-tRNA(Met) + 12 Cys-tRNA(Cys) + 11 His-tRNA(His) + 14 Tyr-tRNA(Tyr) + 49 Ala-tRNA(Ala) + 17 Asn-tRNA(Asn) + 7 Gln-tRNA(Gln) + 55 Gly-tRNA(Gly) + 16 Lys-tRNA(Lys) + 24 Phe-tRNA(Phe) + 23 Pro-tRNA(Pro) + 31 Ser-tRNA(Ser) + 38 Thr-tRNA(Thr) + 18 Asp-tRNA(Asp) + 13 s_0428 + 16 s_0748 → 1978 H+ + 989 ADP + 1978 phosphate + 989 GDP + 33 tRNA(Val), cytoplasmic + 35 tRNA(Ile), cytoplasmic + 48 tRNA(Leu), cytoplasmic + 19 tRNA(Trp), cytoplasmic + 15 tRNA(Met), cytoplasmic + 12 tRNA(Cys), cytoplasmic + 11 tRNA(His), cytoplasmic + 14 tRNA(Tyr), cytoplasmic + 49 tRNA(Ala), cytoplasmic + 17 tRNA(Asn), cytoplasmic + 7 tRNA(Gln), cytoplasmic + 55 tRNA(Gly), cytoplasmic + 16 tRNA(Lys), cytoplasmic + 24 tRNA(Phe), cytoplasmic + 23 tRNA(Pro), cytoplasmic + 31 tRNA(Ser), cytoplasmic + 38 tRNA(Thr), cytoplasmic + 18 tRNA(Asp), cytoplasmic + KLMA 20766 peptide + 13 s_1583 + 16 s_1591  (cytoplasm)

15041. r_KLMA_20768_peptide_translation
   313 ATP + 626 H2O + 313 GTP + 15 Val-tRNA(Val) + 12 Ile-tRNA(Ile) + 12 Leu-tRNA(Leu) + Trp-tRNA(Trp) + 5 Met-tRNA(Met) + 5 Cys-tRNA(Cys) + 5 His-tRNA(His) + 7 Tyr-tRNA(Tyr) + 8 Ala-tRNA(Ala) + 4 Asn-tRNA(Asn) + 5 Gln-tRNA(Gln) + 15 Gly-tRNA(Gly) + 15 Lys-tRNA(Lys) + 4 Phe-tRNA(Phe) + Pro-tRNA(Pro) + 9 Ser-tRNA(Ser) + 6 Thr-tRNA(Thr) + 9 Asp-tRNA(Asp) + 6 s_0428 + 12 s_0748 → 626 H+ + 313 ADP + 626 phosphate + 313 GDP + 15 tRNA(Val), cytoplasmic + 12 tRNA(Ile), cytoplasmic + 12 tRNA(Leu), cytoplasmic + tRNA(Trp), cytoplasmic + 5 tRNA(Met), cytoplasmic + 5 tRNA(Cys), cytoplasmic + 5 tRNA(His), cytoplasmic + 7 tRNA(Tyr), cytoplasmic + 8 tRNA(Ala), cytoplasmic + 4 tRNA(Asn), cytoplasmic + 5 tRNA(Gln), cytoplasmic + 15 tRNA(Gly), cytoplasmic + 15 tRNA(Lys), cytoplasmic + 4 tRNA(Phe), cytoplasmic + tRNA(Pro), cytoplasmic + 9 tRNA(Ser), cytoplasmic + 6 tRNA(Thr), cytoplasmic + 9 tRNA(Asp), cytoplasmic + KLMA 20768 peptide + 6 s_1583 + 12 s_1591  (cytoplasm)